Pyruvate metabolism in an organism or community that the file does not name
Subsystem of Aven (TANG-Wentao/SRP_MetabolicModel), a genome-scale metabolic model of an organism or community that the file does not name. It holds 4 reactions and 3 genes.
The model file names no subsystems; reactions are grouped by the subsystem or pathway that their identifiers have in BiGG, VMH, KEGG or MetaCyc, so a group may be only a fragment of its pathway.

1. (S)-Malate:NADP+ oxidoreductase(oxaloacetate-decarboxylating), EC 1.1.1.40
   NADP + L-Malate => CO2 + Pyruvate + NADPH  (cytosol)
   Genes: ARCVE_RS05830
   Rhea 18254, 18256; KEGG R00216; MetaNetX MNXR101443

2. ATP:pyruvate,water phosphotransferase, EC 2.7.9.2
   ATP + H2O + Pyruvate => AMP + Phosphoenolpyruvate + Phosphate + 3 H+  (cytosol)
   Genes: ARCVE_RS07520
   Rhea 11365, 11367; KEGG R00199; MetaNetX MNXR103140

3. ATP:pyruvate,phosphate phosphotransferase, EC 2.7.9.1
   Phosphoenolpyruvate + 2 H+ + AMP + PPi => ATP + Pyruvate + Phosphate  (cytosol)
   Rhea 10759; KEGG R00206; MetaNetX MNXR103107

4. phosphate:oxaloacetate carboxy-lyase (adding phosphate;phosphoenolpyruvate-forming), EC 4.1.1.31
   Phosphate + Oxaloacetate + H+ <=> Phosphoenolpyruvate + H2O + CO2  (cytosol)
   Genes: ARCVE_RS09985
   Rhea 23075; KEGG R00345; MetaNetX MNXR103096

Genes: ARCVE_RS07520, ARCVE_RS05830, ARCVE_RS09985